# Cardiolipin Biosynthesis CL(20:3(11Z,14Z,17Z)/16:0/18:1(9Z)/14:0) (SMP0233327)

Organism: Homo sapiens
Category: Metabolite Pathway / Metabolic

## Summary
Cardiolipin (CL) is an important component of the inner mitochondrial membrane where it constitutes about 20% of the total lipid composition. It is essential for the optimal function of numerous enzymes that are involved in mitochondrial energy metabolism (Wikipedia). Cardiolipin biosynthesis occurs mainly in the mitochondria, but there also exists an alternative synthesis route for CDP-diacylglycerol that takes place in the endoplasmic reticulum. This second route may supplement this pathway. All membrane-localized enzymes are coloured dark green in the image. First, dihydroxyacetone phosphate (or glycerone phosphate) from glycolysis is used by the cytosolic enzyme glycerol-3-phosphate dehydrogenase [NAD(+)] to synthesize sn-glycerol 3-phosphate. Second, the mitochondrial outer membrane enzyme glycerol-3-phosphate acyltransferase esterifies an acyl-group to the sn-1 position of sn-glycerol 3-phosphate to form 1-acyl-sn-glycerol 3-phosphate (lysophosphatidic acid or LPA). Third, the enzyme 1-acyl-sn-glycerol-3-phosphate acyltransferase converts LPA into phosphatidic acid (PA or 1,2-diacyl-sn-glycerol 3-phosphate) by esterifying an acyl-group to the sn-2 position of the glycerol backbone. PA is then transferred to the inner mitochondrial membrane to continue cardiolipin synthesis. Fourth, magnesium-dependent phosphatidate cytidylyltransferase catalyzes the conversion of PA into CDP-diacylglycerol. Fifth, CDP-diacylglycerol--glycerol-3-phosphate 3-phosphatidyltransferase synthesizes phosphatidylglycerophosphate (PGP). Sixth, phosphatidylglycerophosphatase and protein-tyrosine phosphatase dephosphorylates PGP to form phosphatidylglycerol (PG). Last, cardiolipin synthase catalyzes the synthesis of cardiolipin by transferring a phosphatidyl group from a second CDP-diacylglycerol to PG. It requires a divalent metal cation cofactor.

## Reactions among these elements
1. Dihydroxyacetone phosphate + NADH => Glycerol 3-phosphate + NAD; catalyst: Glycerol-3-phosphate dehydrogenase [NAD(+)], cytoplasmic (GPD1)

## Proteins
Glycerol-3-phosphate dehydrogenase [NAD(+)], cytoplasmic (GPD1, P21695); 1-Acyl-sn-glycerol-3-phosphate acyltransferase epsilon (AGPAT5, Q9NUQ2); Phosphatidate cytidylyltransferase 2 (CDS2, O95674); CDP-diacylglycerol--glycerol-3-phosphate 3-phosphatidyltransferase, mitochondrial (PGS1, Q32NB8); Phosphatidylglycerophosphatase and protein-tyrosine phosphatase 1 (PTPMT1, Q8WUK0); Cardiolipin synthase (CRLS1, Q9UJA2); Glycerol-3-phosphate acyltransferase

## Genes in the diagram
GPAM

## Metabolites
CDP-DG(18:1(9Z)/14:0); Coenzyme A; Cytidine monophosphate; Cytidine triphosphate; Dihydroxyacetone phosphate; Eicosatrienoyl-CoA; Glycerol 3-phosphate; Hydrogen Ion; NAD; NADH; PG(16:0/16:0); Phosphate; Pyrophosphate; Water

## References
PMID 16678169, PMID 21173190, PMID 22409430, PMID 18238778, PMID 16460752, PMID 24549054, PMID 7772607, PMID 14702039, PMID 17974005